L-lysine fermentation to acetate and butanoate in an organism or community that the file does not name
Subsystem of TRUNC_100 (petemeng/metagenomics-best-practices), a genome-scale metabolic model of an organism or community that the file does not name. It holds 23 reactions and 4 genes.

1. ATP:acetate phosphotransferase (rxn00225_c0), EC 2.7.2.1
   ATP + Acetate ⇌ ADP + Acetylphosphate  (cytosol)
   Genes: TRUNC_100__k141_13204_22
   KEGG R00315; MetaNetX MNXR95269

2. acetyl-CoA:phosphate acetyltransferase (rxn00173_c0), EC 2.3.1.8
   Phosphate + Acetyl-CoA ⇌ CoA + Acetylphosphate  (cytosol)
   Genes: TRUNC_100__k141_55353_42
   KEGG R00230; MetaNetX MNXR103319

3. Succinyl-CoA:acetyl-CoA C-acyltransferase (rxn00598_c0), EC 2.3.1.16, 2.3.1.9
   CoA + 3-Oxoadipyl-CoA → Acetyl-CoA + Succinyl-CoA  (cytosol)
   Genes: TRUNC_100__k141_18579_16 or TRUNC_100__k141_56029_11
   KEGG R00829; MetaNetX MNXR94967

4. Acetyl-CoA:acetyl-CoA C-acetyltransferase (rxn00178_c0), EC 2.3.1.16, 2.3.1.9
   2 Acetyl-CoA ⇌ CoA + Acetoacetyl-CoA  (cytosol)
   Genes: TRUNC_100__k141_18579_16 or TRUNC_100__k141_56029_11
   KEGG R00238; MetaNetX MNXR95194

5. acetyl-CoA:propanoyl-CoA 2-C-acetyltransferase (rxn00676_c0), EC 2.3.1.16, 2.3.1.9
   Acetyl-CoA + Propionyl-CoA ⇌ CoA + 2-Methylacetoacetyl-CoA  (cytosol)
   Genes: TRUNC_100__k141_18579_16 or TRUNC_100__k141_56029_11
   KEGG R00927; MetaNetX MNXR95195

6. butanoyl-CoA:acetyl-CoA C-butanoyltransferase (rxn00874_c0), EC 2.3.1.16, 2.3.1.9
   Acetyl-CoA + Butyryl-CoA ⇌ CoA + 3-Oxohexanoyl-CoA  (cytosol)
   Genes: TRUNC_100__k141_18579_16 or TRUNC_100__k141_56029_11
   KEGG R01177; MetaNetX MNXR95196

7. Octanoyl-CoA:acetyl-CoA C-acyltransferase (rxn02680_c0), EC 2.3.1.16, 2.3.1.9
   Acetyl-CoA + Octanoyl-CoA ⇌ CoA + 3-Oxodecanoyl-CoA  (cytosol)
   Genes: TRUNC_100__k141_18579_16 or TRUNC_100__k141_56029_11
   KEGG R03778; MetaNetX MNXR95198

8. myristoyl-CoA:acetylCoA C-myristoyltransferase (rxn02804_c0), EC 2.3.1.16, 2.3.1.9
   Acetyl-CoA + Myristoyl-CoA ⇌ CoA + 3-Oxopalmitoyl-CoA  (cytosol)
   Genes: TRUNC_100__k141_18579_16 or TRUNC_100__k141_56029_11
   KEGG R03991; MetaNetX MNXR95203

9. Decanoyl-CoA:acetyl-CoA C-acyltransferase (rxn03243_c0), EC 2.3.1.16, 2.3.1.9
   Acetyl-CoA + Decanoyl-CoA ⇌ CoA + 3-Oxododecanoyl-CoA  (cytosol)
   Genes: TRUNC_100__k141_18579_16 or TRUNC_100__k141_56029_11
   KEGG R04742; MetaNetX MNXR95200

10. Hexanoyl-CoA:acetyl-CoA C-acyltransferase (rxn03248_c0), EC 2.3.1.16, 2.3.1.9
   Acetyl-CoA + Hexanoyl-CoA ⇌ CoA + 3-Oxooctanoyl-CoA  (cytosol)
   Genes: TRUNC_100__k141_18579_16 or TRUNC_100__k141_56029_11
   KEGG R04747; MetaNetX MNXR109092

11. rxn03796 (rxn03796_c0), EC 2.3.1.16, 2.3.1.9
   CoA + Benzoyl acetyl-CoA ⇌ H+ + Acetyl-CoA + Benzoyl-CoA  (cytosol)
   Genes: TRUNC_100__k141_18579_16 or TRUNC_100__k141_56029_11
   KEGG R05506; MetaNetX MNXR109642

12. Acyl-CoA:acetyl-CoA C-acyltransferase (rxn05831_c0), EC 2.3.1.16, 2.3.1.9
   Acetyl-CoA + Acyl-CoA ⇌ CoA + 3-Oxoacyl-CoA  (cytosol)
   Genes: TRUNC_100__k141_18579_16 or TRUNC_100__k141_56029_11
   KEGG R00391; MetaNetX MNXR100928

13. Lauroyl-CoA:acetyl-CoA C-acyltransferase (rxn06510_c0), EC 2.3.1.16, 2.3.1.9
   Acetyl-CoA + Lauroyl-CoA ⇌ CoA + 3-Oxotetradecanoyl-CoA  (cytosol)
   Genes: TRUNC_100__k141_18579_16 or TRUNC_100__k141_56029_11
   KEGG R03858; MetaNetX MNXR95201

14. rxn07681 (rxn07681_c0), EC 2.3.1.16, 2.3.1.9
   Acetyl-CoA + OPC6-CoA ⇌ CoA + 3-Oxo-OPC8-CoA  (cytosol)
   Genes: TRUNC_100__k141_18579_16 or TRUNC_100__k141_56029_11
   KEGG R07891; MetaNetX MNXR111474

15. rxn07685 (rxn07685_c0), EC 2.3.1.16, 2.3.1.9
   Acetyl-CoA + OPC4-CoA ⇌ CoA + 3-Oxo-OPC6-CoA  (cytosol)
   Genes: TRUNC_100__k141_18579_16 or TRUNC_100__k141_56029_11
   KEGG R07895; MetaNetX MNXR111478

16. rxn07689 (rxn07689_c0), EC 2.3.1.16, 2.3.1.9
   Acetyl-CoA + (+)-7-Isojasmonic acid CoA ⇌ CoA + 3-Oxo-OPC4-CoA  (cytosol)
   Genes: TRUNC_100__k141_18579_16 or TRUNC_100__k141_56029_11
   KEGG R07899; MetaNetX MNXR111482

17. rxn07727 (rxn07727_c0), EC 2.3.1.16, 2.3.1.9
   Acetyl-CoA + (4Z,7Z,10Z,13Z,16Z,19Z)-Docosahexaenoyl-CoA ⇌ CoA + (6Z,9Z,12Z,15Z,18Z,21Z)-3-Oxotetracosahexa-6,9,12,15,18,21-enoyl-CoA  (cytosol)
   Genes: TRUNC_100__k141_18579_16 or TRUNC_100__k141_56029_11
   KEGG R07937; MetaNetX MNXR111520

18. rxn07743 (rxn07743_c0), EC 2.3.1.16, 2.3.1.9
   Acetyl-CoA + (4Z,7Z,10Z,13Z,16Z)-Docosapentaenoyl-CoA ⇌ CoA + (6Z,9Z,12Z,15Z,18Z)-3-Oxotetracosapenta-6,9,12,15,18-enoyl-CoA  (cytosol)
   Genes: TRUNC_100__k141_18579_16 or TRUNC_100__k141_56029_11
   KEGG R07953; MetaNetX MNXR111536

19. 7-methyl-3-oxo-6-octenoyl-CoA:acetyl-CoA C-acyltransferase (rxn07880_c0), EC 2.3.1.16, 2.3.1.9
   CoA + 7-Methyl-3-oxo-6-octenoyl-CoA ⇌ Acetyl-CoA + 5-Methylhex-4-enoyl-CoA  (cytosol)
   Genes: TRUNC_100__k141_18579_16 or TRUNC_100__k141_56029_11
   KEGG R08091; MetaNetX MNXR111670

20. 3-methylcrotonyl-CoA:acetyl-CoA C-acyltransferase (rxn07884_c0), EC 2.3.1.16, 2.3.1.9
   CoA + 5-Methyl-3-oxo-4-hexenoyl-CoA ⇌ H+ + Acetyl-CoA + Dimethylacryloyl-CoA  (cytosol)
   Genes: TRUNC_100__k141_18579_16 or TRUNC_100__k141_56029_11
   KEGG R08095; MetaNetX MNXR111674

21. ATP:propanoate phosphotransferase (rxn00985_c0), EC 2.7.2.15, 2.7.2.1
   ATP + Propionate ⇌ ADP + Propionyl phosphate  (cytosol)
   Genes: TRUNC_100__k141_13204_22
   KEGG R01353; MetaNetX MNXR106946

22. acetyl-CoA C-acyltransferase, putative / 3-ketoacyl-CoA thiolase, putative (rxn03288_c0), EC 2.3.1.16, 2.3.1.9
   CoA + 3alpha,7alpha-Dihydroxy-5beta-24-oxocholestanoyl-CoA → Propionyl-CoA + Chenodeoxyglycocholoyl-CoA  (cytosol)
   Genes: TRUNC_100__k141_18579_16 or TRUNC_100__k141_56029_11

23. 3-ketoacyl-CoA thiolase (rxn08767_c0), EC 2.3.1.16, 2.3.1.9
   CoA + 3-Oxostearoyl-CoA → H+ + Acetyl-CoA + Palmitoyl-CoA  (cytosol)
   Genes: TRUNC_100__k141_18579_16 or TRUNC_100__k141_56029_11

Genes: TRUNC_100__k141_55353_42, TRUNC_100__k141_18579_16, TRUNC_100__k141_56029_11, TRUNC_100__k141_13204_22